# Cardiolipin Biosynthesis CL(22:6(4Z,7Z,10Z,13Z,16Z,19Z)/16:1(9Z)/18:4(6Z,9Z,12Z,15Z)/18:2(9Z,12Z)) (SMP0237196)

Organism: Homo sapiens
Category: Metabolite Pathway / Metabolic

## Summary
Cardiolipin (CL) is an important component of the inner mitochondrial membrane where it constitutes about 20% of the total lipid composition. It is essential for the optimal function of numerous enzymes that are involved in mitochondrial energy metabolism (Wikipedia). Cardiolipin biosynthesis occurs mainly in the mitochondria, but there also exists an alternative synthesis route for CDP-diacylglycerol that takes place in the endoplasmic reticulum. This second route may supplement this pathway. All membrane-localized enzymes are coloured dark green in the image. First, dihydroxyacetone phosphate (or glycerone phosphate) from glycolysis is used by the cytosolic enzyme glycerol-3-phosphate dehydrogenase [NAD(+)] to synthesize sn-glycerol 3-phosphate. Second, the mitochondrial outer membrane enzyme glycerol-3-phosphate acyltransferase esterifies an acyl-group to the sn-1 position of sn-glycerol 3-phosphate to form 1-acyl-sn-glycerol 3-phosphate (lysophosphatidic acid or LPA). Third, the enzyme 1-acyl-sn-glycerol-3-phosphate acyltransferase converts LPA into phosphatidic acid (PA or 1,2-diacyl-sn-glycerol 3-phosphate) by esterifying an acyl-group to the sn-2 position of the glycerol backbone. PA is then transferred to the inner mitochondrial membrane to continue cardiolipin synthesis. Fourth, magnesium-dependent phosphatidate cytidylyltransferase catalyzes the conversion of PA into CDP-diacylglycerol. Fifth, CDP-diacylglycerol--glycerol-3-phosphate 3-phosphatidyltransferase synthesizes phosphatidylglycerophosphate (PGP). Sixth, phosphatidylglycerophosphatase and protein-tyrosine phosphatase dephosphorylates PGP to form phosphatidylglycerol (PG). Last, cardiolipin synthase catalyzes the synthesis of cardiolipin by transferring a phosphatidyl group from a second CDP-diacylglycerol to PG. It requires a divalent metal cation cofactor.

## Proteins
Glycerol-3-phosphate dehydrogenase [NAD(+)], cytoplasmic (GPD1, P21695); 1-Acyl-sn-glycerol-3-phosphate acyltransferase epsilon (AGPAT5, Q9NUQ2); Phosphatidate cytidylyltransferase 2 (CDS2, O95674); CDP-diacylglycerol--glycerol-3-phosphate 3-phosphatidyltransferase, mitochondrial (PGS1, Q32NB8); Phosphatidylglycerophosphatase and protein-tyrosine phosphatase 1 (PTPMT1, Q8WUK0); Cardiolipin synthase (CRLS1, Q9UJA2); Glycerol-3-phosphate acyltransferase

## Genes in the diagram
GPAM

## Metabolites
CDP-DG(22:6(4Z,7Z,10Z,13Z,16Z,19Z)/16:1(9Z)); Coenzyme A; Cytidine monophosphate; Cytidine triphosphate; Dihydroxyacetone phosphate; Docosahexaenoyl-CoA; Glycerol 3-phosphate; Hydrogen Ion; LysoPA(22:6(4Z,7Z,10Z,13Z,16Z,19Z)/0:0); NAD; NADH; PA(22:6(4Z,7Z,10Z,13Z,16Z,19Z)/16:1(9Z)); Palmitoleyl-CoA; PG(16:0/16:0); PGP(22:6(4Z,7Z,10Z,13Z,16Z,19Z)/16:1(9Z)); Phosphate; Pyrophosphate; Water

## Reactions among these elements
1. Dihydroxyacetone phosphate + NADH => Glycerol 3-phosphate + NAD; enzyme: Glycerol-3-phosphate dehydrogenase [NAD(+)], cytoplasmic (GPD1)
2. Docosahexaenoyl-CoA + Glycerol 3-phosphate => Coenzyme A + LysoPA(22:6(4Z,7Z,10Z,13Z,16Z,19Z)/0:0); enzyme: Glycerol-3-phosphate acyltransferase (GPAM)
3. LysoPA(22:6(4Z,7Z,10Z,13Z,16Z,19Z)/0:0) + Palmitoleyl-CoA => PA(22:6(4Z,7Z,10Z,13Z,16Z,19Z)/16:1(9Z)) + Coenzyme A; enzyme: 1-Acyl-sn-glycerol-3-phosphate acyltransferase epsilon (AGPAT5)
4. Cytidine triphosphate + PA(22:6(4Z,7Z,10Z,13Z,16Z,19Z)/16:1(9Z)) => Pyrophosphate + CDP-DG(22:6(4Z,7Z,10Z,13Z,16Z,19Z)/16:1(9Z)); enzyme: Phosphatidate cytidylyltransferase 2 (CDS2)
5. CDP-DG(22:6(4Z,7Z,10Z,13Z,16Z,19Z)/16:1(9Z)) + Glycerol 3-phosphate => PGP(22:6(4Z,7Z,10Z,13Z,16Z,19Z)/16:1(9Z)) + Cytidine monophosphate; enzyme: CDP-diacylglycerol--glycerol-3-phosphate 3-phosphatidyltransferase, mitochondrial (PGS1)

## References
PMID 16678169, PMID 21173190, PMID 22409430, PMID 18238778, PMID 24549054, PMID 7772607, PMID 14702039, PMID 17974005